# Phosphotransferase system (PTS) - Pseudomonas chlororaphis subsp. piscium
KEGG pathway pchp02060
Organism: Pseudomonas chlororaphis subsp. piscium (Prokaryotes > Bacteria > other Gammaproteobacteria > Pseudomonas)
Genes are placed on KEGG's reference pathway by orthology. The organism may not use every step.
Class: Environmental Information Processing > Membrane transport

The phosphoenolpyruvate (PEP)-dependent phosphotransferase system (PTS) is a major mechanism used by bacteria for uptake of carbohydrates, particularly hexoses, hexitols, and disaccharides, where the source of energy is from PEP. The PTS consists of two general components, enzyme I (EI) and histidine phosphocarrier protein (HPr), and of membrane-bound sugar specific permeases (enzymes II). Each enzyme II (EII) complex consists of one or two hydrophobic integral membrane domains (domains C and D) and two hydrophilic domains (domains A and B). EII complexes may exist as distinct proteins or as a single multidomain protein. The PTS catalyzes the uptake of carbohydrates and their conversion into their respective phosphoesters during transport. There are four successive phosphoryl transfers in the PTS. Initial autophosphorylation of EI, using PEP as a substrate, is followed by transfer of the phosphoryl group from EI to HPr. EIIA catalyzes the self-phosphoryl transfer from HPr after which the phosphoryl group is transferred to histidine or cysteine residues of EIIB. The sugar is transported through the membrane-bound EIIC and is phosphorylated by the appropriate sugar-specific EIIB.

## Interactions and regulation (reference wiring, genes placed by orthology)
* C4K32_0933 [fruB]/C4K32_1149 [fruB]/C4K32_5041 [fruB] activates C4K32_0935 [fruA] by phosphorylation.
* C4K32_0934 [fruK] is linked to beta-D-Fructose 1,6-bisphosphate (relation type not given).
* N-Acetyl-D-glucosamine is linked to C4K32_1148 [nagE] (relation type not given).
* C4K32_1148 [nagE] is linked to N-Acetyl-D-glucosamine 6-phosphate (relation type not given).
* C4K32_5973 [ptsP] activates C4K32_0995 [ptsO] by phosphorylation.
* C4K32_0995 [ptsO] activates C4K32_0997 [ptsN] by phosphorylation.
* Nitrogen is linked to C4K32_0997 [ptsN] (relation type not given).
* alpha,alpha-Trehalose is linked to C4K32_5044 [treB] (relation type not given).
* C4K32_5044 [treB] is linked to alpha,alpha'-Trehalose 6-phosphate (relation type not given).

## Genes
* C4K32_0933: multiphosphoryl transfer protein [K23993; EC 2.7.3.9, 2.7.1.202]
* C4K32_0934: 1-phosphofructokinase [K00882; EC 2.7.1.56]
* C4K32_0935: fructose PTS system EIIBC or EIIC component [K02770; EC 2.7.1.202]
* C4K32_0995: phosphocarrier protein NPr [K08485]
* C4K32_0997: nitrogen PTS system EIIA component [K02806; EC 2.7.1.-]
* C4K32_1148: N-acetylglucosamine PTS system EIICBA or EIICB component [K02804; EC 2.7.1.193]
* C4K32_1149: multiphosphoryl transfer protein [K23993; EC 2.7.3.9, 2.7.1.202]
* C4K32_5041: multiphosphoryl transfer protein [K23993; EC 2.7.3.9, 2.7.1.202]
* C4K32_5044: trehalose PTS system EIIBC or EIIBCA component [K02819; EC 2.7.1.201]
* C4K32_5973: phosphotransferase system, enzyme I, PtsP [K08484; EC 2.7.3.9]

## Compounds on the reference map, across all species
Pyruvate; D-Glucose; Ascorbate; Phosphoenolpyruvate; Sucrose; D-Glucose 6-phosphate; D-Fructose; D-Galactose; N-Acetyl-D-glucosamine; D-Mannose; Cellobiose; Maltose; Lactose; D-Mannose 6-phosphate; D-Glucosamine; D-Glucosamine 6-phosphate; D-Fructose 1,6-bisphosphate; N-Acetyl-D-glucosamine 6-phosphate; Mannitol; D-Mannitol 1-phosphate; alpha,alpha'-Trehalose 6-phosphate; Nitrogen; D-Sorbitol; alpha,alpha-Trehalose; D-Fructose 1-phosphate; Sorbitol 6-phosphate; D-Galactose 6-phosphate; N-Acetyl-D-galactosamine; Salicin; Sorbose; Chitobiose; Galactitol; D-Glucoside; D-Galactosamine; N-Acetylmuramate; Sorbose 1-phosphate; Maltose 6'-phosphate; 2-Amino-2-deoxy-D-gluconate; 6-Phospho-beta-D-glucosyl-(1,4)-D-glucose; Lactose 6'-phosphate; Arbutin; Arbutin 6-phosphate; Salicin 6-phosphate; Galactitol 1-phosphate; N-Acetyl-D-galactosamine 6-phosphate; D-Galactosamine 6-phosphate; 2-O-(alpha-D-Mannosyl)-D-glycerate; L-Ascorbate 6-phosphate; Fructoselysine; Fructoselysine 6-phosphate; Sucrose 6-phosphate; N-Acetylmuramic acid 6-phosphate; 2-O-(6-Phospho-alpha-mannosyl)-D-glycerate; D-Glucosaminate-6-phosphate; Glucoselysine; Glucoselysine-6-phosphate; N,N'-Diacetylchitobiose 6'-phosphate

## Related pathways
* Fructose and mannose metabolism
